Pathway: Biosynthesis of various plant secondary metabolites - Mycobacteroides abscessus ATCC 19977
KEGG pathway mab00999
Organism: Mycobacteroides abscessus ATCC 19977 (Prokaryotes > Bacteria > Actinomycetota > Mycobacteroides)
Derived from the reference map by orthology, which does not show that the pathway is active here.
Class: Metabolism > Biosynthesis of other secondary metabolites

Reactions:
- L-Methionine => S-Adenosyl-L-methionine. Orthophosphate + Diphosphate + S-Adenosyl-L-methionine <=> ATP + L-Methionine + H2O (R00177, EC 2.5.1.6). Catalysed by S-adenosylmethionine synthetase: MAB_2820c.
- cis-beta-D-Glucosyl-2-hydroxycinnamate => cis-2-Hydroxycinnamate. cis-beta-D-Glucosyl-2-hydroxycinnamate + H2O <=> cis-2-Hydroxycinnamate + D-Glucose (R04998, EC 3.2.1.21). Catalysed by beta-glucosidase: MAB_3192c.
